One subsystem of 1262883.0 (lanl/friendlyNets), a genome-scale metabolic model of Eubacterium sp. CAG:192: 13 reactions and 10 genes.
The model file names no subsystems; reactions are grouped by the subsystem or pathway that their identifiers have in BiGG, VMH, KEGG or MetaCyc, so a group may be only a fragment of its pathway.

reaction | equation | compartment | EC | gene rule | PMID
Nicotinamide-D-ribonucleotide amidohydrolase | Nicotinamide ribonucleotide + H2O ⇌ Nicotinate ribonucleotide + NH3 | cytosol | 3.5.1.42 | CDB12883.1 or CDB12882.1 or CDB14037.1 | -
ATP:nicotinamide-nucleotide adenylyltransferase | ATP + Nicotinate ribonucleotide ⇌ Deamido-NAD + PPi | cytosol | 2.7.7.1, 2.7.7.18 | CDB13809.1 | -
deamido-NAD+:ammonia ligase (AMP-forming) | ATP + NH3 + Deamido-NAD → NAD + PPi + AMP + 2 H+ | cytosol | 6.3.1.5, 6.3.5.1 | CDB13890.1 | -
N-Ribosylnicotinamide:orthophosphate ribosyltransferase | N-Ribosylnicotinamide + Phosphate ⇌ Nicotinamide + H+ + Ribose 1-phosphate | cytosol | 2.4.2.1 | CDB13569.1 | -
Nicotinate D-ribonucleoside:orthophosphate ribosyltransferase | Nicotinate D-ribonucleoside + Phosphate ⇌ Niacin + H+ + Ribose 1-phosphate | cytosol | 2.4.2.1 | CDB13569.1 | -
Nicotinate D-ribonucleotide:diphosphate phosphoribosyltransferase | PRPP + Niacin → PPi + Nicotinate ribonucleotide | cytosol | 2.4.2.11 | - | -
ATP:nicotinamide-nucleotide adenylyltransferase | ATP + Nicotinamide ribonucleotide → NAD + PPi | cytosol | 2.7.7.1, 2.7.7.18 | CDB13809.1 | -
ATP:NAD+ 2'-phosphotransferase | ATP + NAD → NADP + ADP + H+ | cytosol | 2.7.1.23 | CDB13203.1 | -
L-aspartate:oxygen oxidoreductase | O2 + L-Aspartate → H2O2 + H+ + Iminoaspartate | cytosol | 1.4.3.16 | CDB14047.1 | -
glycerone phosphate:iminosuccinate alkyltransferase (cyclizing) | Glycerone-phosphate + Iminoaspartate → Quinolinate + 2 H2O + Phosphate | cytosol | 2.5.1.72 | CDB12307.1 | -
Nicotinate-nucleotide:pyrophosphate phosphoribosyltransferase (carboxylating) | H+ + PRPP + Quinolinate → CO2 + PPi + Nicotinate ribonucleotide | cytosol | 2.4.2.19 | CDB14048.1 | -
L-aspartate:NAD+ oxidoreductase (deaminating) | NAD + L-Aspartate → NADH + 2 H+ + Iminoaspartate | cytosol | 1.4.1.21 | - | -
nicotinate D-ribonucleoside ribohydrolase | H2O + Nicotinate D-ribonucleoside → H+ + D-Ribose + Niacin | cytosol | - | - | -

Subsystem: Nicotinate and nicotinamide metabolism